pyridoxal 5'-phosphate biosynthesis I in an organism or community that the file does not name
Subsystem of bin_009 (David-Lee86/min-com-choc), a genome-scale metabolic model of an organism or community that the file does not name. It holds 7 reactions and 7 genes.

reaction | equation | compartment | EC | gene rule | PMID
RXN-13179 | 4-phosphooxy-L-threonine + NAD+ -> 3-amino-1-hydroxyacetone 1-phosphate + CO2 + NADH | cytosol | - | bin_009_contig23_19517_20104_- | -
pyridoxine 5'-phosphate synthase | 1-deoxy-D-xylulose 5-phosphate + 3-amino-1-hydroxyacetone 1-phosphate -> H+ + pyridoxine 5'-phosphate + phosphate + 2 H2O | cytosol | - | bin_009_contig23_18410_19054_- | -
Pyridoxine 5-phosphate:oxygen oxidoreductase (deaminating) | dioxygen + pyridoxine 5'-phosphate -> hydrogen peroxide + pyridoxal 5'-phosphate | cytosol | - | bin_009_contig12_24420_25058_+ | -
1-Deoxy-D-xylulose-5-phosphate pyruvate-lyase (carboxylating) | H+ + pyruvate + D-glyceraldehyde 3-phosphate -> 1-deoxy-D-xylulose 5-phosphate + CO2 | cytosol | - | (bin_009_contig3_103188_105125_+) or (bin_009_contig11_29731_31731_+) | -
3-O-phospho-L-serine:2-oxoglutarate aminotransferase | 4-phosphooxy-L-threonine + 2-oxoglutarate <-> (3R)-3-hydroxy-2-oxo-4 phosphooxybutanoate + L-glutamate | cytosol | - | (bin_009_contig4_36253_36711_+) or (bin_009_contig4_35535_36203_+) | -
D-erythrose 4-phosphate:NAD+ oxidoreductase | D-erythrose 4-phosphate + NAD+ + H2O -> 4-phospho-D-erythronate + NADH + 2 H+ | cytosol | - | - | -
4-phospho-D-erythronate:NAD+ 2-oxidoreductase | 4-phospho-D-erythronate + NAD+ -> H+ + (3R)-3-hydroxy-2-oxo-4 phosphooxybutanoate + NADH | cytosol | - | - | -